Transport reactions in Homo sapiens (part 10 of 15)
Subsystem of ecModel (SysBioChalmers/EnzymeConstrained_humanModels), a genome-scale metabolic model of Homo sapiens. It holds 3328 reactions and 348 genes.

2011. (reversible) (No2) (HMR_1694_REVNo2)
   1.8769e-05 prot_P55084 [extracellular] + pmet_HMR_1694_REV [mitochondria] -> 3alpha,7alpha-dihydroxy-5beta-cholestanate [cytosol]
   Genes: HADHB

2012. (reversible) (No3) (HMR_1694_REVNo3)
   1.8769e-05 prot_Q9ULV0 [extracellular] + pmet_HMR_1694_REV [mitochondria] -> 3alpha,7alpha-dihydroxy-5beta-cholestanate [cytosol]
   Genes: MYO5B

2013. (reversible) (No4) (HMR_1694_REVNo4)
   1.8769e-05 prot_P42765 [extracellular] + pmet_HMR_1694_REV [mitochondria] -> 3alpha,7alpha-dihydroxy-5beta-cholestanate [cytosol]
   Genes: ACAA2

2014. (No2) (HMR_1694No2)
   1.8769e-05 prot_P55084 [extracellular] + pmet_HMR_1694 [cytosol] -> 3alpha,7alpha-dihydroxy-5beta-cholestanate [mitochondria]
   Genes: HADHB

2015. (No3) (HMR_1694No3)
   1.8769e-05 prot_Q9ULV0 [extracellular] + pmet_HMR_1694 [cytosol] -> 3alpha,7alpha-dihydroxy-5beta-cholestanate [mitochondria]
   Genes: MYO5B

2016. (No4) (HMR_1694No4)
   1.8769e-05 prot_P42765 [extracellular] + pmet_HMR_1694 [cytosol] -> 3alpha,7alpha-dihydroxy-5beta-cholestanate [mitochondria]
   Genes: ACAA2

2017. HMR_1895
   ATP [endoplasmic reticulum] + bilirubin-bisglucuronoside [endoplasmic reticulum] + H2O [endoplasmic reticulum] -> ADP [endoplasmic reticulum] + bilirubin-bisglucuronoside [extracellular] + Pi [endoplasmic reticulum]
   Genes: ABCC1

2018. HMR 9581 (HMR_9581)
   guanidine [cytosol] -> guanidine [extracellular]
   Genes: SLC22A3

2019. HMR 9582 (HMR_9582)
   guanidine [extracellular] + H+ [extracellular] -> guanidine [cytosol] + H+ [cytosol]
   Genes: SLC47A1

2020. (reversible) (HMR_9581_REV)
   guanidine [extracellular] -> guanidine [cytosol]
   Genes: SLC22A3

2021. HMR 9583 (HMR_9583)
   metformin [cytosol] -> metformin [extracellular]
   Genes: SLC22A2

2022. HMR 9584 (HMR_9584)
   H+ [extracellular] + metformin [extracellular] -> H+ [cytosol] + metformin [cytosol]
   Genes: SLC47A1

2023. (reversible) (HMR_9583_REV)
   metformin [extracellular] -> metformin [cytosol]
   Genes: SLC22A2

2024. HMR 0194 (HMR_0194)
   ATP [cytosol] + H2O [cytosol] + tridecylic acid [cytosol] -> ADP [cytosol] + Pi [cytosol] + tridecylic acid [extracellular]
   Genes: ABCA1

2025. (arm) (arm_HMR_0191)
   tridecylic acid -> pmet_HMR_0191  (extracellular)
   Genes: FABP3 or SLC27A1 or SLC27A3 or FABP5 or SLC27A4

2026. (No1) (HMR_0191No1)
   4.6296e-05 prot_P05413 [extracellular] + pmet_HMR_0191 [extracellular] -> tridecylic acid [cytosol]
   Genes: FABP3

2027. (No2) (HMR_0191No2)
   4.6296e-05 prot_Q6PCB7 [extracellular] + pmet_HMR_0191 [extracellular] -> tridecylic acid [cytosol]
   Genes: SLC27A1

2028. (No3) (HMR_0191No3)
   4.6296e-05 prot_Q5K4L6 [extracellular] + pmet_HMR_0191 [extracellular] -> tridecylic acid [cytosol]
   Genes: SLC27A3

2029. (No4) (HMR_0191No4)
   4.6296e-05 prot_Q01469 [extracellular] + pmet_HMR_0191 [extracellular] -> tridecylic acid [cytosol]
   Genes: FABP5

2030. (No5) (HMR_0191No5)
   4.6296e-05 prot_Q6P1M0 [extracellular] + pmet_HMR_0191 [extracellular] -> tridecylic acid [cytosol]
   Genes: SLC27A4

2031. HMR_0198
   ATP [cytosol] + H2O [cytosol] + myristic acid [cytosol] -> ADP [cytosol] + myristic acid [extracellular] + Pi [cytosol]
   Genes: ABCA1

2032. (arm) (arm_HMR_0195)
   myristic acid -> pmet_HMR_0195  (extracellular)
   Genes: FABP3 or SLC27A1 or SLC27A3 or FABP5 or SLC27A4

2033. (No1) (HMR_0195No1)
   4.6296e-05 prot_P05413 [extracellular] + pmet_HMR_0195 [extracellular] -> myristic acid [cytosol]
   Genes: FABP3

2034. ATP-Binding Cassette (ABC) Tcdb:3.A.1.211.1 (r1529), EC 2.3.1.86
   ATP [cytosol] + H2O [cytosol] + myristic acid [cytosol] -> ADP [cytosol] + H+ [cytosol] + myristic acid [extracellular] + Pi [cytosol]
   Genes: ABCA1

2035. (No2) (HMR_0195No2)
   4.6296e-05 prot_Q6PCB7 [extracellular] + pmet_HMR_0195 [extracellular] -> myristic acid [cytosol]
   Genes: SLC27A1

2036. (No3) (HMR_0195No3)
   4.6296e-05 prot_Q5K4L6 [extracellular] + pmet_HMR_0195 [extracellular] -> myristic acid [cytosol]
   Genes: SLC27A3

2037. (No4) (HMR_0195No4)
   4.6296e-05 prot_Q01469 [extracellular] + pmet_HMR_0195 [extracellular] -> myristic acid [cytosol]
   Genes: FABP5

2038. (No5) (HMR_0195No5)
   4.6296e-05 prot_Q6P1M0 [extracellular] + pmet_HMR_0195 [extracellular] -> myristic acid [cytosol]
   Genes: SLC27A4

2039. HMR 0211 (HMR_0211)
   ATP [cytosol] + H2O [cytosol] + physeteric acid [cytosol] -> ADP [cytosol] + physeteric acid [extracellular] + Pi [cytosol]
   Genes: ABCA1

2040. (arm) (arm_HMR_0208)
   physeteric acid -> pmet_HMR_0208  (extracellular)
   Genes: FABP3 or SLC27A1 or SLC27A3 or FABP5 or SLC27A4

2041. (No1) (HMR_0208No1)
   4.6296e-05 prot_P05413 [extracellular] + pmet_HMR_0208 [extracellular] -> physeteric acid [cytosol]
   Genes: FABP3

2042. (No2) (HMR_0208No2)
   4.6296e-05 prot_Q6PCB7 [extracellular] + pmet_HMR_0208 [extracellular] -> physeteric acid [cytosol]
   Genes: SLC27A1

2043. (No3) (HMR_0208No3)
   4.6296e-05 prot_Q5K4L6 [extracellular] + pmet_HMR_0208 [extracellular] -> physeteric acid [cytosol]
   Genes: SLC27A3

2044. (No4) (HMR_0208No4)
   4.6296e-05 prot_Q01469 [extracellular] + pmet_HMR_0208 [extracellular] -> physeteric acid [cytosol]
   Genes: FABP5

2045. (No5) (HMR_0208No5)
   4.6296e-05 prot_Q6P1M0 [extracellular] + pmet_HMR_0208 [extracellular] -> physeteric acid [cytosol]
   Genes: SLC27A4

2046. HMR 0215 (HMR_0215)
   ATP [cytosol] + H2O [cytosol] + pentadecylic acid [cytosol] -> ADP [cytosol] + pentadecylic acid [extracellular] + Pi [cytosol]
   Genes: ABCA1

2047. (arm) (arm_HMR_0212)
   pentadecylic acid -> pmet_HMR_0212  (extracellular)
   Genes: FABP3 or SLC27A1 or SLC27A3 or FABP5 or SLC27A4

2048. (No1) (HMR_0212No1)
   4.6296e-05 prot_P05413 [extracellular] + pmet_HMR_0212 [extracellular] -> pentadecylic acid [cytosol]
   Genes: FABP3

2049. (No2) (HMR_0212No2)
   4.6296e-05 prot_Q6PCB7 [extracellular] + pmet_HMR_0212 [extracellular] -> pentadecylic acid [cytosol]
   Genes: SLC27A1

2050. (No3) (HMR_0212No3)
   4.6296e-05 prot_Q5K4L6 [extracellular] + pmet_HMR_0212 [extracellular] -> pentadecylic acid [cytosol]
   Genes: SLC27A3

2051. (No4) (HMR_0212No4)
   4.6296e-05 prot_Q01469 [extracellular] + pmet_HMR_0212 [extracellular] -> pentadecylic acid [cytosol]
   Genes: FABP5

2052. (No5) (HMR_0212No5)
   4.6296e-05 prot_Q6P1M0 [extracellular] + pmet_HMR_0212 [extracellular] -> pentadecylic acid [cytosol]
   Genes: SLC27A4

2053. HMR_0224
   ATP [cytosol] + H2O [cytosol] + palmitate [cytosol] -> ADP [cytosol] + palmitate [extracellular] + Pi [cytosol]
   Genes: ABCA1

2054. (arm) (arm_HMR_0216)
   palmitate -> pmet_HMR_0216  (extracellular)
   Genes: FABP3 or SLC27A1 or SLC27A3 or FABP5 or SLC27A4

2055. (No1) (HMR_0216No1)
   0.010684 prot_P05413 [extracellular] + pmet_HMR_0216 [extracellular] -> palmitate [cytosol]
   Genes: FABP3

2056. ATP-Binding Cassette (ABC) Tcdb:3.A.1.211.1 (r1515), EC 1.3.3.6
   ATP [cytosol] + H2O [cytosol] + palmitate [cytosol] -> ADP [cytosol] + H+ [cytosol] + palmitate [extracellular] + Pi [cytosol]
   Genes: ABCA1

2057. (arm) (arm_HMR_8939)
   Na+ + palmitate -> pmet_HMR_8939  (extracellular)
   Genes: SLC27A1 or SLC27A3 or SLC27A4

2058. (No1) (HMR_8939No1)
   0.010684 prot_Q6PCB7 [extracellular] + pmet_HMR_8939 [extracellular] -> Na+ [cytosol] + palmitate [cytosol]
   Genes: SLC27A1

2059. ATP-Binding Cassette (ABC) Tcdb:3.A.1.203.3 (r2498)
   ATP [cytosol] + H2O [cytosol] + palmitate [cytosol] -> ADP [cytosol] + H+ [cytosol] + palmitate [peroxisome] + Pi [cytosol]
   Genes: ABCD1

2060. HMR_9678
   palmitate [peroxisome] -> palmitate [cytosol]

2061. (No2) (HMR_8939No2)
   0.010684 prot_Q5K4L6 [extracellular] + pmet_HMR_8939 [extracellular] -> Na+ [cytosol] + palmitate [cytosol]
   Genes: SLC27A3

2062. (No3) (HMR_8939No3)
   0.010684 prot_Q6P1M0 [extracellular] + pmet_HMR_8939 [extracellular] -> Na+ [cytosol] + palmitate [cytosol]
   Genes: SLC27A4

2063. Transport of Hexadecanoate (No1) (PALFATPtcNo1)
   ATP [cytosol] + CoA [cytosol] + palmitate [extracellular] + 4.6296e-05 prot_Q6P1M0 [extracellular] -> AMP [cytosol] + palmitoyl-CoA [cytosol] + PPi [cytosol]
   Genes: SLC27A4

2064. Transport of Palmitoylcoa into Peroxisomes (C16txc)
   ATP [cytosol] + H2O [cytosol] + palmitoyl-CoA [cytosol] -> ADP [cytosol] + H+ [cytosol] + palmitoyl-CoA [peroxisome] + Pi [cytosol]
   Genes: ABCD1

2065. (arm) (arm_HMR_3011)
   ATP + H2O + palmitoyl-CoA -> pmet_HMR_3011  (cytosol)
   Genes: IDH3G or ABCD1 or SLC6A8 or SSR4 or SRPK3 or BCAP31 or PLXNB3 or L1CAM

2066. (No1) (HMR_3011No1)
   1.7361 prot_P51553 [extracellular] + pmet_HMR_3011 [cytosol] -> ADP [cytosol] + palmitoyl-CoA [peroxisome] + Pi [cytosol]
   Genes: IDH3G

2067. (No2) (HMR_3011No2)
   1.7361 prot_P33897 [extracellular] + pmet_HMR_3011 [cytosol] -> ADP [cytosol] + palmitoyl-CoA [peroxisome] + Pi [cytosol]
   Genes: ABCD1

2068. (No3) (HMR_3011No3)
   1.7361 prot_P48029 [extracellular] + pmet_HMR_3011 [cytosol] -> ADP [cytosol] + palmitoyl-CoA [peroxisome] + Pi [cytosol]
   Genes: SLC6A8

2069. (No4) (HMR_3011No4)
   1.7361 prot_P51571 [extracellular] + pmet_HMR_3011 [cytosol] -> ADP [cytosol] + palmitoyl-CoA [peroxisome] + Pi [cytosol]
   Genes: SSR4

2070. (No5) (HMR_3011No5)
   1.7361 prot_Q9UPE1 [extracellular] + pmet_HMR_3011 [cytosol] -> ADP [cytosol] + palmitoyl-CoA [peroxisome] + Pi [cytosol]
   Genes: SRPK3

2071. (No6) (HMR_3011No6)
   1.7361 prot_P51572 [extracellular] + pmet_HMR_3011 [cytosol] -> ADP [cytosol] + palmitoyl-CoA [peroxisome] + Pi [cytosol]
   Genes: BCAP31

2072. (No7) (HMR_3011No7)
   1.7361 prot_Q9ULL4 [extracellular] + pmet_HMR_3011 [cytosol] -> ADP [cytosol] + palmitoyl-CoA [peroxisome] + Pi [cytosol]
   Genes: PLXNB3

2073. (No8) (HMR_3011No8)
   1.7361 prot_P32004 [extracellular] + pmet_HMR_3011 [cytosol] -> ADP [cytosol] + palmitoyl-CoA [peroxisome] + Pi [cytosol]
   Genes: L1CAM

2074. (No2) (HMR_0216No2)
   0.010684 prot_Q6PCB7 [extracellular] + pmet_HMR_0216 [extracellular] -> palmitate [cytosol]
   Genes: SLC27A1

2075. (No3) (HMR_0216No3)
   0.010684 prot_Q5K4L6 [extracellular] + pmet_HMR_0216 [extracellular] -> palmitate [cytosol]
   Genes: SLC27A3

2076. (No4) (HMR_0216No4)
   0.010684 prot_Q01469 [extracellular] + pmet_HMR_0216 [extracellular] -> palmitate [cytosol]
   Genes: FABP5

2077. (No5) (HMR_0216No5)
   0.010684 prot_Q6P1M0 [extracellular] + pmet_HMR_0216 [extracellular] -> palmitate [cytosol]
   Genes: SLC27A4

2078. HMR_0231
   ATP [cytosol] + H2O [cytosol] + palmitolate [cytosol] -> ADP [cytosol] + palmitolate [extracellular] + Pi [cytosol]
   Genes: ABCA1

2079. (arm) (arm_HMR_0225)
   palmitolate -> pmet_HMR_0225  (extracellular)
   Genes: FABP3 or SLC27A1 or SLC27A3 or FABP5 or SLC27A4

2080. (No1) (HMR_0225No1)
   4.6296e-05 prot_P05413 [extracellular] + pmet_HMR_0225 [extracellular] -> palmitolate [cytosol]
   Genes: FABP3

2081. ATP-Binding Cassette (ABC) Tcdb:3.A.1.211.1 (r1523)
   ATP [cytosol] + H2O [cytosol] + palmitolate [cytosol] -> ADP [cytosol] + H+ [cytosol] + palmitolate [extracellular] + Pi [cytosol]
   Genes: ABCA1

2082. Transport of Hexadecenoate (N-C16:1) via Carnitine Antiport, Mitochondrial (r2514m), EC 2.7.1.91
   L-carnitine [mitochondria] + palmitolate [cytosol] -> L-carnitine [cytosol] + palmitolate [mitochondria]

2083. HMR_8676
   L-carnitine [cytosol] -> L-carnitine [extracellular]
   Genes: SLC22A4 or SLC22A5

2084. HMR_8677
   L-carnitine [extracellular] + Na+ [extracellular] -> L-carnitine [cytosol] + Na+ [cytosol]
   Genes: SLC22A15 or SLC22A5

2085. HMR_2590
   L-carnitine [cytosol] -> L-carnitine [mitochondria]
   Genes: SLC25A20 or SLC22A5

2086. (reversible) (arm) (arm_HMR_0158_REV)
   butyryl-CoA [cytosol] + L-carnitine [mitochondria] -> pmet_HMR_0158_REV [cytosol]
   Genes: ELOVL5 or AGPAT4 or PNPLA3 or TAFAZZIN or LPCAT3 or LPGAT1 or MBOAT7 or ESCO1 or MBOAT2 or EGFR or OXSM or AGPAT3 or SLC33A1 or ELOVL6 or ESCO2 or LPCAT4 or HYAL3

2087. (reversible) (No1) (HMR_0158_REVNo1)
   1.8519e-05 prot_Q9NYP7 [extracellular] + pmet_HMR_0158_REV [cytosol] -> butyryl-CoA [mitochondria] + L-carnitine [cytosol]
   Genes: ELOVL5

2088. (arm) (arm_HMR_0158)
   butyryl-CoA [mitochondria] + L-carnitine [cytosol] -> pmet_HMR_0158 [mitochondria]
   Genes: ELOVL5 or AGPAT4 or PNPLA3 or TAFAZZIN or LPCAT3 or LPGAT1 or MBOAT7 or ESCO1 or MBOAT2 or EGFR or OXSM or AGPAT3 or SLC33A1 or ELOVL6 or ESCO2 or LPCAT4 or HYAL3

2089. (No1) (HMR_0158No1)
   1.8519e-05 prot_Q9NYP7 [extracellular] + pmet_HMR_0158 [mitochondria] -> butyryl-CoA [cytosol] + L-carnitine [mitochondria]
   Genes: ELOVL5

2090. (No2) (HMR_0158No2)
   1.8519e-05 prot_Q9NRZ5 [extracellular] + pmet_HMR_0158 [mitochondria] -> butyryl-CoA [cytosol] + L-carnitine [mitochondria]
   Genes: AGPAT4

2091. (No3) (HMR_0158No3)
   3.1095e-08 prot_Q9NST1 [extracellular] + pmet_HMR_0158 [mitochondria] -> butyryl-CoA [cytosol] + L-carnitine [mitochondria]
   Genes: PNPLA3

2092. (No4) (HMR_0158No4)
   pmet_HMR_0158 [mitochondria] + 5.0413e-07 prot_Q16635 [extracellular] -> butyryl-CoA [cytosol] + L-carnitine [mitochondria]
   Genes: TAFAZZIN

2093. (No5) (HMR_0158No5)
   0.00038389 prot_Q6P1A2 [extracellular] + pmet_HMR_0158 [mitochondria] -> butyryl-CoA [cytosol] + L-carnitine [mitochondria]
   Genes: LPCAT3

2094. (No6) (HMR_0158No6)
   1.8519e-05 prot_Q92604 [extracellular] + pmet_HMR_0158 [mitochondria] -> butyryl-CoA [cytosol] + L-carnitine [mitochondria]
   Genes: LPGAT1

2095. (No7) (HMR_0158No7)
   1.8519e-05 prot_Q96N66 [extracellular] + pmet_HMR_0158 [mitochondria] -> butyryl-CoA [cytosol] + L-carnitine [mitochondria]
   Genes: MBOAT7

2096. (No8) (HMR_0158No8)
   1.8519e-05 prot_Q5FWF5 [extracellular] + pmet_HMR_0158 [mitochondria] -> butyryl-CoA [cytosol] + L-carnitine [mitochondria]
   Genes: ESCO1

2097. (No9) (HMR_0158No9)
   1.8519e-05 prot_Q6ZWT7 [extracellular] + pmet_HMR_0158 [mitochondria] -> butyryl-CoA [cytosol] + L-carnitine [mitochondria]
   Genes: MBOAT2

2098. (No10) (HMR_0158No10)
   7.0146e-07 prot_P00533 [extracellular] + pmet_HMR_0158 [mitochondria] -> butyryl-CoA [cytosol] + L-carnitine [mitochondria]
   Genes: EGFR

2099. (No11) (HMR_0158No11)
   5.0413e-07 prot_Q9NWU1 [extracellular] + pmet_HMR_0158 [mitochondria] -> butyryl-CoA [cytosol] + L-carnitine [mitochondria]
   Genes: OXSM

2100. (No12) (HMR_0158No12)
   1.8519e-05 prot_Q9NRZ7 [extracellular] + pmet_HMR_0158 [mitochondria] -> butyryl-CoA [cytosol] + L-carnitine [mitochondria]
   Genes: AGPAT3

2101. (No13) (HMR_0158No13)
   pmet_HMR_0158 [mitochondria] + 5.0413e-07 prot_O00400 [extracellular] -> butyryl-CoA [cytosol] + L-carnitine [mitochondria]
   Genes: SLC33A1

2102. (No14) (HMR_0158No14)
   1.8519e-05 prot_Q9H5J4 [extracellular] + pmet_HMR_0158 [mitochondria] -> butyryl-CoA [cytosol] + L-carnitine [mitochondria]
   Genes: ELOVL6

2103. (No15) (HMR_0158No15)
   1.8519e-05 prot_Q56NI9 [extracellular] + pmet_HMR_0158 [mitochondria] -> butyryl-CoA [cytosol] + L-carnitine [mitochondria]
   Genes: ESCO2

2104. (No16) (HMR_0158No16)
   0.00038389 prot_Q643R3 [extracellular] + pmet_HMR_0158 [mitochondria] -> butyryl-CoA [cytosol] + L-carnitine [mitochondria]
   Genes: LPCAT4

2105. (No17) (HMR_0158No17)
   2.0966e-06 prot_O43820 [extracellular] + pmet_HMR_0158 [mitochondria] -> butyryl-CoA [cytosol] + L-carnitine [mitochondria]
   Genes: HYAL3

2106. HMR_3026
   L-carnitine [cytosol] -> L-carnitine [peroxisome]
   Genes: SLC22A5

2107. (reversible) (HMR_3026_REV)
   L-carnitine [peroxisome] -> L-carnitine [cytosol]
   Genes: SLC22A5

2108. HMR_2777
   L-carnitine [cytosol] -> L-carnitine [endoplasmic reticulum]
   Genes: SLC22A5

2109. (reversible) (HMR_2777_REV)
   L-carnitine [endoplasmic reticulum] -> L-carnitine [cytosol]
   Genes: SLC22A5

2110. L-Carnitine Outward Transport (H+ Antiport) (CRNtHa)
   H+ [extracellular] + L-carnitine [cytosol] -> H+ [cytosol] + L-carnitine [extracellular]
   Genes: SLC22A4

2111. (reversible) (HMR_8676_REV)
   L-carnitine [extracellular] -> L-carnitine [cytosol]
   Genes: SLC22A4 or SLC22A5

2112. Transport of Hexadecenoate (N-C16:1) via Carnitine Antiport, Mitochondrial (reversible) (r2514m_REV), EC 2.7.1.91
   L-carnitine [cytosol] + palmitolate [mitochondria] -> L-carnitine [mitochondria] + palmitolate [cytosol]

2113. Esterification of Butyrylcoa to Butyrylcarnitine for Transport (No1) (C4xNo1)
   butyryl-CoA [peroxisome] + L-carnitine [peroxisome] + 0.00075689 prot_Q9UKG9 [extracellular] -> CoA [peroxisome] + O-butanoylcarnitine [peroxisome]
   Genes: CROT

2114. Transport of Bytyrylcarnitine from Peroxisomes (C4tcx)
   O-butanoylcarnitine [peroxisome] -> O-butanoylcarnitine [cytosol]
   Genes: SLC25A20

2115. Transport of Bytyrylcarnitine into Mitochondrial Matrix (C4tmc)
   O-butanoylcarnitine [cytosol] -> O-butanoylcarnitine [mitochondria]
   Genes: SLC25A20

2116. Transport of Bytyrylcarnitine into Mitochondrial Matrix (reversible) (C4tmc_REV)
   O-butanoylcarnitine [mitochondria] -> O-butanoylcarnitine [cytosol]
   Genes: SLC25A20

2117. Transport of Bytyrylcarnitine from Peroxisomes (reversible) (C4tcx_REV)
   O-butanoylcarnitine [cytosol] -> O-butanoylcarnitine [peroxisome]
   Genes: SLC25A20

2118. Esterification of Butyrylcoa to Butyrylcarnitine for Transport (reversible) (No1) (C4x_REVNo1)
   CoA [peroxisome] + O-butanoylcarnitine [peroxisome] + 0.00075689 prot_Q9UKG9 [extracellular] -> butyryl-CoA [peroxisome] + L-carnitine [peroxisome]
   Genes: CROT

2119. Esterification of Of Hexanoylcoa for Transport into Cytosol (No1) (C6COAtNo1)
   hexanoyl-CoA [peroxisome] + L-carnitine [peroxisome] + 0.00075689 prot_Q9UKG9 [extracellular] -> CoA [peroxisome] + Hexanoyl Carnitine [peroxisome]
   Genes: CROT

2120. Transport of Hexanoylcarnitine into Cytosol (C6CRNtcx)
   Hexanoyl Carnitine [peroxisome] -> Hexanoyl Carnitine [cytosol]
   Genes: SLC25A20

2121. Transport of Hexanoylcarnitine into Cytosol (reversible) (C6CRNtcx_REV)
   Hexanoyl Carnitine [cytosol] -> Hexanoyl Carnitine [peroxisome]
   Genes: SLC25A20

2122. Esterification of Of Hexanoylcoa for Transport into Cytosol (reversible) (No1) (C6COAt_REVNo1)
   CoA [peroxisome] + Hexanoyl Carnitine [peroxisome] + 0.00075689 prot_Q9UKG9 [extracellular] -> hexanoyl-CoA [peroxisome] + L-carnitine [peroxisome]
   Genes: CROT

2123. (reversible) (No2) (HMR_0158_REVNo2)
   1.8519e-05 prot_Q9NRZ5 [extracellular] + pmet_HMR_0158_REV [cytosol] -> butyryl-CoA [mitochondria] + L-carnitine [cytosol]
   Genes: AGPAT4

2124. (reversible) (No3) (HMR_0158_REVNo3)
   3.1095e-08 prot_Q9NST1 [extracellular] + pmet_HMR_0158_REV [cytosol] -> butyryl-CoA [mitochondria] + L-carnitine [cytosol]
   Genes: PNPLA3

2125. (reversible) (No4) (HMR_0158_REVNo4)
   5.0413e-07 prot_Q16635 [extracellular] + pmet_HMR_0158_REV [cytosol] -> butyryl-CoA [mitochondria] + L-carnitine [cytosol]
   Genes: TAFAZZIN

2126. (reversible) (No5) (HMR_0158_REVNo5)
   0.00038389 prot_Q6P1A2 [extracellular] + pmet_HMR_0158_REV [cytosol] -> butyryl-CoA [mitochondria] + L-carnitine [cytosol]
   Genes: LPCAT3

2127. (reversible) (No6) (HMR_0158_REVNo6)
   1.8519e-05 prot_Q92604 [extracellular] + pmet_HMR_0158_REV [cytosol] -> butyryl-CoA [mitochondria] + L-carnitine [cytosol]
   Genes: LPGAT1

2128. (reversible) (No7) (HMR_0158_REVNo7)
   1.8519e-05 prot_Q96N66 [extracellular] + pmet_HMR_0158_REV [cytosol] -> butyryl-CoA [mitochondria] + L-carnitine [cytosol]
   Genes: MBOAT7

2129. (reversible) (No8) (HMR_0158_REVNo8)
   1.8519e-05 prot_Q5FWF5 [extracellular] + pmet_HMR_0158_REV [cytosol] -> butyryl-CoA [mitochondria] + L-carnitine [cytosol]
   Genes: ESCO1

2130. (reversible) (No9) (HMR_0158_REVNo9)
   1.8519e-05 prot_Q6ZWT7 [extracellular] + pmet_HMR_0158_REV [cytosol] -> butyryl-CoA [mitochondria] + L-carnitine [cytosol]
   Genes: MBOAT2

2131. (reversible) (No10) (HMR_0158_REVNo10)
   7.0146e-07 prot_P00533 [extracellular] + pmet_HMR_0158_REV [cytosol] -> butyryl-CoA [mitochondria] + L-carnitine [cytosol]
   Genes: EGFR

2132. (reversible) (No11) (HMR_0158_REVNo11)
   5.0413e-07 prot_Q9NWU1 [extracellular] + pmet_HMR_0158_REV [cytosol] -> butyryl-CoA [mitochondria] + L-carnitine [cytosol]
   Genes: OXSM

2133. (reversible) (No12) (HMR_0158_REVNo12)
   1.8519e-05 prot_Q9NRZ7 [extracellular] + pmet_HMR_0158_REV [cytosol] -> butyryl-CoA [mitochondria] + L-carnitine [cytosol]
   Genes: AGPAT3

2134. (reversible) (No13) (HMR_0158_REVNo13)
   5.0413e-07 prot_O00400 [extracellular] + pmet_HMR_0158_REV [cytosol] -> butyryl-CoA [mitochondria] + L-carnitine [cytosol]
   Genes: SLC33A1

2135. (reversible) (No14) (HMR_0158_REVNo14)
   1.8519e-05 prot_Q9H5J4 [extracellular] + pmet_HMR_0158_REV [cytosol] -> butyryl-CoA [mitochondria] + L-carnitine [cytosol]
   Genes: ELOVL6

2136. (reversible) (No15) (HMR_0158_REVNo15)
   1.8519e-05 prot_Q56NI9 [extracellular] + pmet_HMR_0158_REV [cytosol] -> butyryl-CoA [mitochondria] + L-carnitine [cytosol]
   Genes: ESCO2

2137. (reversible) (No16) (HMR_0158_REVNo16)
   0.00038389 prot_Q643R3 [extracellular] + pmet_HMR_0158_REV [cytosol] -> butyryl-CoA [mitochondria] + L-carnitine [cytosol]
   Genes: LPCAT4

2138. (reversible) (No17) (HMR_0158_REVNo17)
   2.0966e-06 prot_O43820 [extracellular] + pmet_HMR_0158_REV [cytosol] -> butyryl-CoA [mitochondria] + L-carnitine [cytosol]
   Genes: HYAL3

2139. (No2) (HMR_0225No2)
   4.6296e-05 prot_Q6PCB7 [extracellular] + pmet_HMR_0225 [extracellular] -> palmitolate [cytosol]
   Genes: SLC27A1

2140. (No3) (HMR_0225No3)
   4.6296e-05 prot_Q5K4L6 [extracellular] + pmet_HMR_0225 [extracellular] -> palmitolate [cytosol]
   Genes: SLC27A3

2141. (No4) (HMR_0225No4)
   4.6296e-05 prot_Q01469 [extracellular] + pmet_HMR_0225 [extracellular] -> palmitolate [cytosol]
   Genes: FABP5

2142. (No5) (HMR_0225No5)
   4.6296e-05 prot_Q6P1M0 [extracellular] + pmet_HMR_0225 [extracellular] -> palmitolate [cytosol]
   Genes: SLC27A4

2143. HMR 0239 (HMR_0239)
   ATP [cytosol] + H2O [cytosol] + margaric acid [cytosol] -> ADP [cytosol] + margaric acid [extracellular] + Pi [cytosol]
   Genes: ABCA1

2144. (arm) (arm_HMR_0236)
   margaric acid -> pmet_HMR_0236  (extracellular)
   Genes: FABP3 or SLC27A1 or SLC27A3 or FABP5 or SLC27A4

2145. (No1) (HMR_0236No1)
   4.6296e-05 prot_P05413 [extracellular] + pmet_HMR_0236 [extracellular] -> margaric acid [cytosol]
   Genes: FABP3

2146. (No2) (HMR_0236No2)
   4.6296e-05 prot_Q6PCB7 [extracellular] + pmet_HMR_0236 [extracellular] -> margaric acid [cytosol]
   Genes: SLC27A1

2147. (No3) (HMR_0236No3)
   4.6296e-05 prot_Q5K4L6 [extracellular] + pmet_HMR_0236 [extracellular] -> margaric acid [cytosol]
   Genes: SLC27A3

2148. (No4) (HMR_0236No4)
   4.6296e-05 prot_Q01469 [extracellular] + pmet_HMR_0236 [extracellular] -> margaric acid [cytosol]
   Genes: FABP5

2149. (No5) (HMR_0236No5)
   4.6296e-05 prot_Q6P1M0 [extracellular] + pmet_HMR_0236 [extracellular] -> margaric acid [cytosol]
   Genes: SLC27A4

2150. HMR 0253 (HMR_0253)
   ATP [cytosol] + H2O [cytosol] + stearate [cytosol] -> ADP [cytosol] + Pi [cytosol] + stearate [extracellular]
   Genes: ABCA1

2151. (arm) (arm_HMR_0248)
   stearate -> pmet_HMR_0248  (extracellular)
   Genes: FABP3 or SLC27A1 or SLC27A3 or FABP5 or SLC27A4

2152. (No1) (HMR_0248No1)
   0.0044803 prot_P05413 [extracellular] + pmet_HMR_0248 [extracellular] -> stearate [cytosol]
   Genes: FABP3

2153. (No2) (HMR_0248No2)
   0.0044803 prot_Q6PCB7 [extracellular] + pmet_HMR_0248 [extracellular] -> stearate [cytosol]
   Genes: SLC27A1

2154. (No3) (HMR_0248No3)
   0.0044803 prot_Q5K4L6 [extracellular] + pmet_HMR_0248 [extracellular] -> stearate [cytosol]
   Genes: SLC27A3

2155. (No4) (HMR_0248No4)
   0.0044803 prot_Q01469 [extracellular] + pmet_HMR_0248 [extracellular] -> stearate [cytosol]
   Genes: FABP5

2156. (No5) (HMR_0248No5)
   0.0044803 prot_Q6P1M0 [extracellular] + pmet_HMR_0248 [extracellular] -> stearate [cytosol]
   Genes: SLC27A4

2157. (arm) (arm_HMR_8941)
   Na+ + stearate -> pmet_HMR_8941  (extracellular)
   Genes: SLC27A1 or SLC27A3 or SLC27A4

2158. (No1) (HMR_8941No1)
   0.0044803 prot_Q6PCB7 [extracellular] + pmet_HMR_8941 [extracellular] -> Na+ [cytosol] + stearate [cytosol]
   Genes: SLC27A1

2159. (No2) (HMR_8941No2)
   0.0044803 prot_Q5K4L6 [extracellular] + pmet_HMR_8941 [extracellular] -> Na+ [cytosol] + stearate [cytosol]
   Genes: SLC27A3

2160. (No3) (HMR_8941No3)
   0.0044803 prot_Q6P1M0 [extracellular] + pmet_HMR_8941 [extracellular] -> Na+ [cytosol] + stearate [cytosol]
   Genes: SLC27A4

2161. HMR_0265
   ATP [cytosol] + H2O [cytosol] + oleate [cytosol] -> ADP [cytosol] + oleate [extracellular] + Pi [cytosol]
   Genes: ABCA1

2162. (arm) (arm_HMR_0262)
   oleate -> pmet_HMR_0262  (extracellular)
   Genes: FABP3 or SLC27A1 or SLC27A3 or FABP5 or SLC27A4

2163. (No1) (HMR_0262No1)
   4.6296e-05 prot_P05413 [extracellular] + pmet_HMR_0262 [extracellular] -> oleate [cytosol]
   Genes: FABP3

2164. ATP-Binding Cassette (ABC) Tcdb:3.A.1.211.1 (r1516), EC 1.3.3.6
   ATP [cytosol] + H2O [cytosol] + oleate [cytosol] -> ADP [cytosol] + H+ [cytosol] + oleate [extracellular] + Pi [cytosol]
   Genes: ABCA1

2165. (arm) (arm_HMR_8940)
   Na+ + oleate -> pmet_HMR_8940  (extracellular)
   Genes: SLC27A1 or SLC27A3 or SLC27A4

2166. (No1) (HMR_8940No1)
   4.6296e-05 prot_Q6PCB7 [extracellular] + pmet_HMR_8940 [extracellular] -> Na+ [cytosol] + oleate [cytosol]
   Genes: SLC27A1

2167. (No2) (HMR_8940No2)
   4.6296e-05 prot_Q5K4L6 [extracellular] + pmet_HMR_8940 [extracellular] -> Na+ [cytosol] + oleate [cytosol]
   Genes: SLC27A3

2168. (No3) (HMR_8940No3)
   4.6296e-05 prot_Q6P1M0 [extracellular] + pmet_HMR_8940 [extracellular] -> Na+ [cytosol] + oleate [cytosol]
   Genes: SLC27A4

2169. Uptake of Octadecenoate (No1) (OLEICFATPtcNo1)
   ATP [cytosol] + CoA [cytosol] + oleate [extracellular] + 4.6296e-05 prot_Q6P1M0 [extracellular] -> AMP [cytosol] + oleoyl-CoA [cytosol] + PPi [cytosol]
   Genes: SLC27A4

2170. (No2) (HMR_0262No2)
   4.6296e-05 prot_Q6PCB7 [extracellular] + pmet_HMR_0262 [extracellular] -> oleate [cytosol]
   Genes: SLC27A1

2171. (No3) (HMR_0262No3)
   4.6296e-05 prot_Q5K4L6 [extracellular] + pmet_HMR_0262 [extracellular] -> oleate [cytosol]
   Genes: SLC27A3

2172. (No4) (HMR_0262No4)
   4.6296e-05 prot_Q01469 [extracellular] + pmet_HMR_0262 [extracellular] -> oleate [cytosol]
   Genes: FABP5

2173. (No5) (HMR_0262No5)
   4.6296e-05 prot_Q6P1M0 [extracellular] + pmet_HMR_0262 [extracellular] -> oleate [cytosol]
   Genes: SLC27A4

2174. HMR 0281 (HMR_0281)
   ATP [cytosol] + H2O [cytosol] + nonadecylic acid [cytosol] -> ADP [cytosol] + nonadecylic acid [extracellular] + Pi [cytosol]
   Genes: ABCA1

2175. (arm) (arm_HMR_0278)
   nonadecylic acid -> pmet_HMR_0278  (extracellular)
   Genes: FABP3 or SLC27A1 or SLC27A3 or FABP5 or SLC27A4

2176. (No1) (HMR_0278No1)
   4.6296e-05 prot_P05413 [extracellular] + pmet_HMR_0278 [extracellular] -> nonadecylic acid [cytosol]
   Genes: FABP3

2177. (No2) (HMR_0278No2)
   4.6296e-05 prot_Q6PCB7 [extracellular] + pmet_HMR_0278 [extracellular] -> nonadecylic acid [cytosol]
   Genes: SLC27A1

2178. (No3) (HMR_0278No3)
   4.6296e-05 prot_Q5K4L6 [extracellular] + pmet_HMR_0278 [extracellular] -> nonadecylic acid [cytosol]
   Genes: SLC27A3

2179. (No4) (HMR_0278No4)
   4.6296e-05 prot_Q01469 [extracellular] + pmet_HMR_0278 [extracellular] -> nonadecylic acid [cytosol]
   Genes: FABP5

2180. (No5) (HMR_0278No5)
   4.6296e-05 prot_Q6P1M0 [extracellular] + pmet_HMR_0278 [extracellular] -> nonadecylic acid [cytosol]
   Genes: SLC27A4

2181. HMR 0307 (HMR_0307)
   ATP [cytosol] + H2O [cytosol] + mead acid [cytosol] -> ADP [cytosol] + mead acid [extracellular] + Pi [cytosol]
   Genes: ABCA1

2182. (arm) (arm_HMR_0304)
   mead acid -> pmet_HMR_0304  (extracellular)
   Genes: FABP3 or SLC27A1 or SLC27A3 or FABP5 or SLC27A4

2183. (No1) (HMR_0304No1)
   4.6296e-05 prot_P05413 [extracellular] + pmet_HMR_0304 [extracellular] -> mead acid [cytosol]
   Genes: FABP3

2184. (No2) (HMR_0304No2)
   4.6296e-05 prot_Q6PCB7 [extracellular] + pmet_HMR_0304 [extracellular] -> mead acid [cytosol]
   Genes: SLC27A1

2185. (No3) (HMR_0304No3)
   4.6296e-05 prot_Q5K4L6 [extracellular] + pmet_HMR_0304 [extracellular] -> mead acid [cytosol]
   Genes: SLC27A3

2186. (No4) (HMR_0304No4)
   4.6296e-05 prot_Q01469 [extracellular] + pmet_HMR_0304 [extracellular] -> mead acid [cytosol]
   Genes: FABP5

2187. (No5) (HMR_0304No5)
   4.6296e-05 prot_Q6P1M0 [extracellular] + pmet_HMR_0304 [extracellular] -> mead acid [cytosol]
   Genes: SLC27A4

2188. HMR 0329 (HMR_0329)
   ATP [cytosol] + H2O [cytosol] + tricosanoic acid [cytosol] -> ADP [cytosol] + Pi [cytosol] + tricosanoic acid [extracellular]
   Genes: ABCA1

2189. (arm) (arm_HMR_0326)
   tricosanoic acid -> pmet_HMR_0326  (extracellular)
   Genes: FABP3 or SLC27A1 or SLC27A3 or FABP5 or SLC27A4

2190. (No1) (HMR_0326No1)
   4.6296e-05 prot_P05413 [extracellular] + pmet_HMR_0326 [extracellular] -> tricosanoic acid [cytosol]
   Genes: FABP3

2191. (No2) (HMR_0326No2)
   4.6296e-05 prot_Q6PCB7 [extracellular] + pmet_HMR_0326 [extracellular] -> tricosanoic acid [cytosol]
   Genes: SLC27A1

2192. (No3) (HMR_0326No3)
   4.6296e-05 prot_Q5K4L6 [extracellular] + pmet_HMR_0326 [extracellular] -> tricosanoic acid [cytosol]
   Genes: SLC27A3

2193. (No4) (HMR_0326No4)
   4.6296e-05 prot_Q01469 [extracellular] + pmet_HMR_0326 [extracellular] -> tricosanoic acid [cytosol]
   Genes: FABP5

2194. (No5) (HMR_0326No5)
   4.6296e-05 prot_Q6P1M0 [extracellular] + pmet_HMR_0326 [extracellular] -> tricosanoic acid [cytosol]
   Genes: SLC27A4

2195. HMR_0339
   ATP [cytosol] + H2O [cytosol] + nervonic acid [cytosol] -> ADP [cytosol] + nervonic acid [extracellular] + Pi [cytosol]
   Genes: ABCA1

2196. (arm) (arm_HMR_0336)
   nervonic acid -> pmet_HMR_0336  (extracellular)
   Genes: FABP3 or SLC27A1 or SLC27A3 or FABP5 or SLC27A4

2197. (No1) (HMR_0336No1)
   4.6296e-05 prot_P05413 [extracellular] + pmet_HMR_0336 [extracellular] -> nervonic acid [cytosol]
   Genes: FABP3

2198. (No2) (HMR_0336No2)
   4.6296e-05 prot_Q6PCB7 [extracellular] + pmet_HMR_0336 [extracellular] -> nervonic acid [cytosol]
   Genes: SLC27A1

2199. (No3) (HMR_0336No3)
   4.6296e-05 prot_Q5K4L6 [extracellular] + pmet_HMR_0336 [extracellular] -> nervonic acid [cytosol]
   Genes: SLC27A3

2200. (No4) (HMR_0336No4)
   4.6296e-05 prot_Q01469 [extracellular] + pmet_HMR_0336 [extracellular] -> nervonic acid [cytosol]
   Genes: FABP5

2201. (No5) (HMR_0336No5)
   4.6296e-05 prot_Q6P1M0 [extracellular] + pmet_HMR_0336 [extracellular] -> nervonic acid [cytosol]
   Genes: SLC27A4

2202. (arm) (arm_HMR_8947)
   Na+ + nervonic acid -> pmet_HMR_8947  (extracellular)
   Genes: SLC27A1 or SLC27A3 or SLC27A4

2203. (No1) (HMR_8947No1)
   4.6296e-05 prot_Q6PCB7 [extracellular] + pmet_HMR_8947 [extracellular] -> Na+ [cytosol] + nervonic acid [cytosol]
   Genes: SLC27A1

2204. (No2) (HMR_8947No2)
   4.6296e-05 prot_Q5K4L6 [extracellular] + pmet_HMR_8947 [extracellular] -> Na+ [cytosol] + nervonic acid [cytosol]
   Genes: SLC27A3

2205. (No3) (HMR_8947No3)
   4.6296e-05 prot_Q6P1M0 [extracellular] + pmet_HMR_8947 [extracellular] -> Na+ [cytosol] + nervonic acid [cytosol]
   Genes: SLC27A4

2206. Transport of 15-Tetracosenoate, Diffusion (arm) (arm_NRVNCABCt)
   ATP [cytosol] + H2O [cytosol] + nervonic acid [extracellular] -> pmet_NRVNCABCt [cytosol]
   Genes: SLC27A5 or SLC27A1 or SLC27A3 or SLC27A4

2207. Transport of 15-Tetracosenoate, Diffusion (No1) (NRVNCABCtNo1)
   0.00017815 prot_Q9Y2P5 [extracellular] + pmet_NRVNCABCt [cytosol] -> ADP [cytosol] + H+ [cytosol] + nervonic acid [cytosol] + Pi [cytosol]
   Genes: SLC27A5

2208. Transport of 15-Tetracosenoate, Diffusion (No2) (NRVNCABCtNo2)
   4.6296e-05 prot_Q6PCB7 [extracellular] + pmet_NRVNCABCt [cytosol] -> ADP [cytosol] + H+ [cytosol] + nervonic acid [cytosol] + Pi [cytosol]
   Genes: SLC27A1

2209. Transport of 15-Tetracosenoate, Diffusion (No3) (NRVNCABCtNo3)
   4.6296e-05 prot_Q5K4L6 [extracellular] + pmet_NRVNCABCt [cytosol] -> ADP [cytosol] + H+ [cytosol] + nervonic acid [cytosol] + Pi [cytosol]
   Genes: SLC27A3

2210. Transport of 15-Tetracosenoate, Diffusion (No4) (NRVNCABCtNo4)
   4.6296e-05 prot_Q6P1M0 [extracellular] + pmet_NRVNCABCt [cytosol] -> ADP [cytosol] + H+ [cytosol] + nervonic acid [cytosol] + Pi [cytosol]
   Genes: SLC27A4

2211. HMR 0347 (HMR_0347)
   ATP [cytosol] + H2O [cytosol] + ximenic acid [cytosol] -> ADP [cytosol] + Pi [cytosol] + ximenic acid [extracellular]
   Genes: ABCA1

2212. (arm) (arm_HMR_0344)
   ximenic acid -> pmet_HMR_0344  (extracellular)
   Genes: FABP3 or SLC27A1 or SLC27A3 or FABP5 or SLC27A4

2213. (No1) (HMR_0344No1)
   4.6296e-05 prot_P05413 [extracellular] + pmet_HMR_0344 [extracellular] -> ximenic acid [cytosol]
   Genes: FABP3

2214. (No2) (HMR_0344No2)
   4.6296e-05 prot_Q6PCB7 [extracellular] + pmet_HMR_0344 [extracellular] -> ximenic acid [cytosol]
   Genes: SLC27A1

2215. (No3) (HMR_0344No3)
   4.6296e-05 prot_Q5K4L6 [extracellular] + pmet_HMR_0344 [extracellular] -> ximenic acid [cytosol]
   Genes: SLC27A3

2216. (No4) (HMR_0344No4)
   4.6296e-05 prot_Q01469 [extracellular] + pmet_HMR_0344 [extracellular] -> ximenic acid [cytosol]
   Genes: FABP5

2217. (No5) (HMR_0344No5)
   4.6296e-05 prot_Q6P1M0 [extracellular] + pmet_HMR_0344 [extracellular] -> ximenic acid [cytosol]
   Genes: SLC27A4

2218. HMR_0351
   ATP [cytosol] + H2O [cytosol] + linolenate [cytosol] -> ADP [cytosol] + linolenate [extracellular] + Pi [cytosol]
   Genes: ABCA1

2219. (arm) (arm_HMR_0348)
   linolenate -> pmet_HMR_0348  (extracellular)
   Genes: FABP3 or SLC27A1 or SLC27A3 or FABP5 or SLC27A4

2220. (No1) (HMR_0348No1)
   4.6296e-05 prot_P05413 [extracellular] + pmet_HMR_0348 [extracellular] -> linolenate [cytosol]
   Genes: FABP3

2221. ATP-Binding Cassette (ABC) Tcdb:3.A.1.211.1 (r1521)
   ATP [cytosol] + H2O [cytosol] + linolenate [cytosol] -> ADP [cytosol] + H+ [cytosol] + linolenate [extracellular] + Pi [cytosol]
   Genes: ABCA1

2222. (No2) (HMR_0348No2)
   4.6296e-05 prot_Q6PCB7 [extracellular] + pmet_HMR_0348 [extracellular] -> linolenate [cytosol]
   Genes: SLC27A1

2223. (No3) (HMR_0348No3)
   4.6296e-05 prot_Q5K4L6 [extracellular] + pmet_HMR_0348 [extracellular] -> linolenate [cytosol]
   Genes: SLC27A3

2224. (No4) (HMR_0348No4)
   4.6296e-05 prot_Q01469 [extracellular] + pmet_HMR_0348 [extracellular] -> linolenate [cytosol]
   Genes: FABP5

2225. (No5) (HMR_0348No5)
   4.6296e-05 prot_Q6P1M0 [extracellular] + pmet_HMR_0348 [extracellular] -> linolenate [cytosol]
   Genes: SLC27A4

2226. HMR_0355
   ATP [cytosol] + H2O [cytosol] + stearidonic acid [cytosol] -> ADP [cytosol] + Pi [cytosol] + stearidonic acid [extracellular]
   Genes: ABCA1

2227. (arm) (arm_HMR_0352)
   stearidonic acid -> pmet_HMR_0352  (extracellular)
   Genes: FABP3 or SLC27A1 or SLC27A3 or FABP5 or SLC27A4

2228. (No1) (HMR_0352No1)
   4.6296e-05 prot_P05413 [extracellular] + pmet_HMR_0352 [extracellular] -> stearidonic acid [cytosol]
   Genes: FABP3

2229. ATP-Binding Cassette (ABC) Tcdb:3.A.1.211.1 (r1517), EC 1.3.3.6
   ATP [cytosol] + H2O [cytosol] + stearidonic acid [cytosol] -> ADP [cytosol] + H+ [cytosol] + Pi [cytosol] + stearidonic acid [extracellular]
   Genes: ABCA1

2230. (No2) (HMR_0352No2)
   4.6296e-05 prot_Q6PCB7 [extracellular] + pmet_HMR_0352 [extracellular] -> stearidonic acid [cytosol]
   Genes: SLC27A1

2231. (No3) (HMR_0352No3)
   4.6296e-05 prot_Q5K4L6 [extracellular] + pmet_HMR_0352 [extracellular] -> stearidonic acid [cytosol]
   Genes: SLC27A3

2232. (No4) (HMR_0352No4)
   4.6296e-05 prot_Q01469 [extracellular] + pmet_HMR_0352 [extracellular] -> stearidonic acid [cytosol]
   Genes: FABP5

2233. (No5) (HMR_0352No5)
   4.6296e-05 prot_Q6P1M0 [extracellular] + pmet_HMR_0352 [extracellular] -> stearidonic acid [cytosol]
   Genes: SLC27A4

2234. HMR 0359 (HMR_0359)
   ATP [cytosol] + H2O [cytosol] + omega-3-arachidonic acid [cytosol] -> ADP [cytosol] + omega-3-arachidonic acid [extracellular] + Pi [cytosol]
   Genes: ABCA1

2235. (arm) (arm_HMR_0356)
   omega-3-arachidonic acid -> pmet_HMR_0356  (extracellular)
   Genes: FABP3 or SLC27A1 or SLC27A3 or FABP5 or SLC27A4

2236. (No1) (HMR_0356No1)
   4.6296e-05 prot_P05413 [extracellular] + pmet_HMR_0356 [extracellular] -> omega-3-arachidonic acid [cytosol]
   Genes: FABP3

2237. (No2) (HMR_0356No2)
   4.6296e-05 prot_Q6PCB7 [extracellular] + pmet_HMR_0356 [extracellular] -> omega-3-arachidonic acid [cytosol]
   Genes: SLC27A1

2238. (No3) (HMR_0356No3)
   4.6296e-05 prot_Q5K4L6 [extracellular] + pmet_HMR_0356 [extracellular] -> omega-3-arachidonic acid [cytosol]
   Genes: SLC27A3

2239. (No4) (HMR_0356No4)
   4.6296e-05 prot_Q01469 [extracellular] + pmet_HMR_0356 [extracellular] -> omega-3-arachidonic acid [cytosol]
   Genes: FABP5

2240. (No5) (HMR_0356No5)
   4.6296e-05 prot_Q6P1M0 [extracellular] + pmet_HMR_0356 [extracellular] -> omega-3-arachidonic acid [cytosol]
   Genes: SLC27A4

2241. HMR_0444
   glycerol [cytosol] -> glycerol [extracellular]
   Genes: AQP3 or AQP7B

2242. Water And Glycerol Transport by Aqp (H2OGLYAQPt)
   glycerol [extracellular] + H2O [extracellular] -> glycerol [cytosol] + H2O [cytosol]
   Genes: AQP3